One subsystem of The Consensus Genome-Scale Metabolic Model of Yeast (hongzhonglu/digital_cell_course), a genome-scale metabolic model of Saccharomyces cerevisiae S288C: 52 reactions and 11 genes.

- glycerol 3-phosphate + H2O => glycerol + phosphate in the cytoplasm. glycerol-3-phosphatase (EC 3.1.3.21), encoded by GPP2 or GPP1.
- 2 H+ + palmitoyl-CoA + glycerol 3-phosphate => coenzyme A + 1-acyl-sn-glycerol 3-phosphate (16:0) in the endoplasmic reticulum membrane. glycerol-3-phosphate acyltransferase (16:0), ER membrane (EC 2.3.1.15, 2.3.1.42), encoded by SCT1 or GPT2. PMID 22345606. model.S(1281,1000) curated (PR #222)
- palmitoleoyl-CoA(4-) + 1-acyl-sn-glycerol 3-phosphate (16:0) => coenzyme A + phosphatidate (1-16:0, 2-16:1) in the endoplasmic reticulum membrane. 1-acyl-sn-glycerol-3-phosphate acyltransferase (1-16:0, 2-16:1), ER membrane (EC 2.3.1.23, 2.3.1.51), encoded by ALE1. PMID 22345606.
- oleoyl-CoA + 1-acyl-sn-glycerol 3-phosphate (16:0) => coenzyme A + phosphatidate (1-16:0, 2-18:1) in the endoplasmic reticulum membrane. 1-acyl-sn-glycerol-3-phosphate acyltransferase (1-16:0, 2-18:1), ER membrane (EC 2.3.1.23, 2.3.1.51), encoded by SLC1 or ALE1. PMID 22345606.
- 2 H+ + palmitoleoyl-CoA(4-) + glycerol 3-phosphate => coenzyme A + 1-acyl-sn-glycerol 3-phosphate (16:1) in the endoplasmic reticulum membrane. glycerol-3-phosphate acyltransferase (16:1), ER membrane (EC 2.3.1.15, 2.3.1.42), encoded by SCT1 or GPT2. PMID 22345606. model.S(1281,1001) curated (PR #222)
- palmitoleoyl-CoA(4-) + 1-acyl-sn-glycerol 3-phosphate (16:1) => coenzyme A + phosphatidate (1-16:1, 2-16:1) in the endoplasmic reticulum membrane. 1-acyl-sn-glycerol-3-phosphate acyltransferase (1-16:1, 2-16:1), ER membrane (EC 2.3.1.23, 2.3.1.51), encoded by ALE1. PMID 22345606.
- H2O + phosphatidate (1-16:1, 2-16:1) => 2 H+ + phosphate + diglyceride (1-16:1, 2-16:1) in the endoplasmic reticulum membrane. PA phosphatase (1-16:1, 2-16:1), ER membrane (EC 3.1.3.4), encoded by PAH1. PMID 22345606. model.S(1281,1038) curated (PR #222)
- palmitoleoyl-CoA(4-) + diglyceride (1-16:1, 2-16:1) => coenzyme A + triglyceride (1-16:1, 2-16:1, 3-16:1) in the endoplasmic reticulum membrane. diacylglycerol acyltransferase (1-16:1, 2-16:1, 3-16:1), ER membrane (EC 2.3.1.20, 2.3.1.22, 2.3.1.26), encoded by ARE1 or ARE2 or DGA1. PMID 22345606.
- oleoyl-CoA + 1-acyl-sn-glycerol 3-phosphate (16:1) => coenzyme A + phosphatidate (1-16:1, 2-18:1) in the endoplasmic reticulum membrane. 1-acyl-sn-glycerol-3-phosphate acyltransferase (1-16:1, 2-18:1), ER membrane (EC 2.3.1.23, 2.3.1.51), encoded by SLC1 or ALE1. PMID 22345606.
- 2 H+ + stearoyl-CoA + glycerol 3-phosphate => coenzyme A + 1-acyl-sn-glycerol 3-phosphate (18:0) in the endoplasmic reticulum membrane. glycerol-3-phosphate acyltransferase (18:0), ER membrane (EC 2.3.1.15, 2.3.1.42), encoded by GPT2. PMID 22345606. model.S(1281,1002) curated (PR #222)
- palmitoleoyl-CoA(4-) + 1-acyl-sn-glycerol 3-phosphate (18:0) => coenzyme A + phosphatidate (1-18:0, 2-16:1) in the endoplasmic reticulum membrane. 1-acyl-sn-glycerol-3-phosphate acyltransferase (1-18:0, 2-16:1), ER membrane (EC 2.3.1.23, 2.3.1.51), encoded by ALE1. PMID 22345606.
- oleoyl-CoA + 1-acyl-sn-glycerol 3-phosphate (18:0) => coenzyme A + phosphatidate (1-18:0, 2-18:1) in the endoplasmic reticulum membrane. 1-acyl-sn-glycerol-3-phosphate acyltransferase (1-18:0, 2-18:1), ER membrane (EC 2.3.1.23, 2.3.1.51), encoded by SLC1 or ALE1. PMID 22345606.
- palmitoleoyl-CoA(4-) + 1-acyl-sn-glycerol 3-phosphate (18:1) => coenzyme A + phosphatidate (1-18:1, 2-16:1) in the endoplasmic reticulum membrane. 1-acyl-sn-glycerol-3-phosphate acyltransferase (1-18:1, 2-16:1), ER membrane (EC 2.3.1.23, 2.3.1.51), encoded by ALE1. PMID 22345606.
- oleoyl-CoA + 1-acyl-sn-glycerol 3-phosphate (18:1) => coenzyme A + phosphatidate (1-18:1, 2-18:1) in the endoplasmic reticulum membrane. 1-acyl-sn-glycerol-3-phosphate acyltransferase (1-18:1, 2-18:1), ER membrane (EC 2.3.1.23, 2.3.1.51), encoded by SLC1 or ALE1. PMID 22345606.
- H2O + 1-acyl-sn-glycerol 3-phosphate (16:0) => phosphate + 2 H+ + 1-monoglyceride (16:0) in the vacuolar membrane. lysoPA phosphatase (16:0), vacuolar membrane (EC 3.1.3.4, 3.1.3.81), encoded by DPP1. PMID 22345606. model.S(1658,1918) curated (PR #222)
- H2O + 1-acyl-sn-glycerol 3-phosphate (16:1) => phosphate + 2 H+ + 1-monoglyceride (16:1) in the vacuolar membrane. lysoPA phosphatase (16:1), vacuolar membrane (EC 3.1.3.4, 3.1.3.81), encoded by DPP1. PMID 22345606. model.S(1658,1919) curated (PR #222)
- H2O + 1-acyl-sn-glycerol 3-phosphate (18:0) => phosphate + 2 H+ + 1-monoglyceride (18:0) in the vacuolar membrane. lysoPA phosphatase (18:0), vacuolar membrane (EC 3.1.3.4, 3.1.3.81), encoded by DPP1. PMID 22345606. model.S(1658,1920) curated (PR #222)
- H2O + 1-acyl-sn-glycerol 3-phosphate (18:1) => phosphate + 2 H+ + 1-monoglyceride (18:1) in the vacuolar membrane. lysoPA phosphatase (18:1), vacuolar membrane (EC 3.1.3.4, 3.1.3.81), encoded by DPP1. PMID 22345606. model.S(1658,1921) curated (PR #222)
- phosphatidate (1-16:0, 2-16:1) + H+ + ATP <=> ADP + 1,2-diacylglycerol 3-diphosphate (1-16:0, 2-16:1) in the Golgi membrane. PA kinase (1-16:0, 2-16:1), Golgi membrane, no gene assigned. model.S(1640,2934) curated (PR #222)
- phosphatidate (1-16:1, 2-16:1) + H+ + ATP <=> ADP + 1,2-diacylglycerol 3-diphosphate (1-16:1, 2-16:1) in the Golgi membrane. PA kinase (1-16:1, 2-16:1), Golgi membrane, no gene assigned. model.S(1640,2935) curated (PR #222)
- phosphatidate (1-18:0, 2-16:1) + H+ + ATP <=> ADP + 1,2-diacylglycerol 3-diphosphate (1-18:0, 2-16:1) in the Golgi membrane. PA kinase (1-18:0, 2-16:1), Golgi membrane, no gene assigned. model.S(1640,2936) curated (PR #222)
- phosphatidate (1-18:1, 2-16:1) + H+ + ATP <=> ADP + 1,2-diacylglycerol 3-diphosphate (1-18:1, 2-16:1) in the Golgi membrane. PA kinase (1-18:1, 2-16:1), Golgi membrane, no gene assigned. model.S(1640,2937) curated (PR #222)
- phosphatidate (1-16:0, 2-18:1) + H+ + ATP <=> ADP + 1,2-diacylglycerol 3-diphosphate (1-16:0, 2-18:1) in the Golgi membrane. PA kinase (1-16:0, 2-18:1), Golgi membrane, no gene assigned. model.S(1640,2938) curated (PR #222)
- phosphatidate (1-16:1, 2-18:1) + H+ + ATP <=> ADP + 1,2-diacylglycerol 3-diphosphate (1-16:1, 2-18:1) in the Golgi membrane. PA kinase (1-16:1, 2-18:1), Golgi membrane, no gene assigned. model.S(1640,2939) curated (PR #222)
- phosphatidate (1-18:0, 2-18:1) + H+ + ATP <=> ADP + 1,2-diacylglycerol 3-diphosphate (1-18:0, 2-18:1) in the Golgi membrane. PA kinase (1-18:0, 2-18:1), Golgi membrane, no gene assigned. model.S(1640,2940) curated (PR #222)
- phosphatidate (1-18:1, 2-18:1) + H+ + ATP <=> ADP + 1,2-diacylglycerol 3-diphosphate (1-18:1, 2-18:1) in the Golgi membrane. PA kinase (1-18:1, 2-18:1), Golgi membrane, no gene assigned. model.S(1640,2941) curated (PR #222)
- H2O + glycerol 2-phosphate(2-) => glycerol + phosphate in the cytoplasm. Glycerol-2-phosphate phosphohydrolase (EC 3.1.3.19), no gene assigned. added after the Biolog update (PR #149); rhea:13105;glycerol 2-phosphate(2-)_P Source
- H2O + glycerol 1-phosphate => glycerol + phosphate in the cytoplasm. glycerol-1-phosphate phosphohydrolase, encoded by GPP1 or GPP2. added after the Biolog update (PR #149); glycerol 1-phosphate_P Source
- phosphatidate (1-16:0, 2-16:1) + H2O => phosphate + diglyceride (1-16:0, 2-16:1) + 2 H+ in the vacuolar membrane. PA phosphatase (1-16:0, 2-16:1), vacuolar membrane (EC 3.1.3.4, 3.1.3.81), encoded by DPP1. PMID 22345606. model.S(1658,1044) curated (PR #222)
- H2O + phosphatidate (1-16:0, 2-18:1) => phosphate + diglyceride (1-16:0, 2-18:1) + 2 H+ in the vacuolar membrane. PA phosphatase (1-16:0, 2-18:1), vacuolar membrane (EC 3.1.3.4, 3.1.3.81), encoded by DPP1. PMID 22345606. model.S(1658,1045) curated (PR #222)
- H2O + phosphatidate (1-16:1, 2-16:1) => phosphate + diglyceride (1-16:1, 2-16:1) + 2 H+ in the vacuolar membrane. PA phosphatase (1-16:1, 2-16:1), vacuolar membrane (EC 3.1.3.4, 3.1.3.81), encoded by DPP1. PMID 22345606. model.S(1658,1046) curated (PR #222)
- H2O + phosphatidate (1-16:1, 2-18:1) => phosphate + diglyceride (1-16:1, 2-18:1) + 2 H+ in the vacuolar membrane. PA phosphatase (1-16:1, 2-18:1), vacuolar membrane (EC 3.1.3.4, 3.1.3.81), encoded by DPP1. PMID 22345606. model.S(1658,1047) curated (PR #222)
- H2O + phosphatidate (1-18:0, 2-16:1) => phosphate + diglyceride (1-18:0, 2-16:1) + 2 H+ in the vacuolar membrane. PA phosphatase (1-18:0, 2-16:1), vacuolar membrane (EC 3.1.3.4, 3.1.3.81), encoded by DPP1. PMID 22345606. model.S(1658,1048) curated (PR #222)
- H2O + phosphatidate (1-18:0, 2-18:1) => phosphate + diglyceride (1-18:0, 2-18:1) + 2 H+ in the vacuolar membrane. PA phosphatase (1-18:0, 2-18:1), vacuolar membrane (EC 3.1.3.4, 3.1.3.81), encoded by DPP1. PMID 22345606. model.S(1658,1049) curated (PR #222)
- H2O + phosphatidate (1-18:1, 2-16:1) => phosphate + diglyceride (1-18:1, 2-16:1) + 2 H+ in the vacuolar membrane. PA phosphatase (1-18:1, 2-16:1), vacuolar membrane (EC 3.1.3.4, 3.1.3.81), encoded by DPP1. PMID 22345606. model.S(1658,1050) curated (PR #222)
- H2O + phosphatidate (1-18:1, 2-18:1) => phosphate + diglyceride (1-18:1, 2-18:1) + 2 H+ in the vacuolar membrane. PA phosphatase (1-18:1, 2-18:1), vacuolar membrane (EC 3.1.3.4, 3.1.3.81), encoded by DPP1. PMID 22345606. model.S(1658,1051) curated (PR #222)
- H2O + 1,2-diacylglycerol 3-diphosphate (1-16:0, 2-16:1) => phosphatidate (1-16:0, 2-16:1) + phosphate + 2 H+ in the vacuolar membrane. DGPP phosphatase (1-16:0, 2-16:1), vacuolar membrane (EC 3.1.3.4, 3.1.3.81), encoded by DPP1. PMID 22345606. model.S(1658,1898) curated (PR #222)
- phosphatidate (1-16:0, 2-16:1) + H+ + ATP <=> ADP + 1,2-diacylglycerol 3-diphosphate (1-16:0, 2-16:1) in the vacuolar membrane. PA kinase (1-16:0, 2-16:1), vacuolar membrane, no gene assigned. model.S(1658,2942) curated (PR #222)
- H2O + 1,2-diacylglycerol 3-diphosphate (1-16:1, 2-16:1) => phosphate + phosphatidate (1-16:1, 2-16:1) + 2 H+ in the vacuolar membrane. DGPP phosphatase (1-16:1, 2-16:1), vacuolar membrane (EC 3.1.3.4, 3.1.3.81), encoded by DPP1. PMID 22345606. model.S(1658,1899) curated (PR #222)
- phosphatidate (1-16:1, 2-16:1) + H+ + ATP <=> ADP + 1,2-diacylglycerol 3-diphosphate (1-16:1, 2-16:1) in the vacuolar membrane. PA kinase (1-16:1, 2-16:1), vacuolar membrane, no gene assigned. model.S(1658,2943) curated (PR #222)
- H2O + 1,2-diacylglycerol 3-diphosphate (1-18:0, 2-16:1) => phosphate + phosphatidate (1-18:0, 2-16:1) + 2 H+ in the vacuolar membrane. DGPP phosphatase (1-18:0, 2-16:1), vacuolar membrane (EC 3.1.3.4, 3.1.3.81), encoded by DPP1. PMID 22345606. model.S(1658,1900) curated (PR #222)
- phosphatidate (1-18:0, 2-16:1) + H+ + ATP <=> ADP + 1,2-diacylglycerol 3-diphosphate (1-18:0, 2-16:1) in the vacuolar membrane. PA kinase (1-18:0, 2-16:1), vacuolar membrane, no gene assigned. model.S(1658,2944) curated (PR #222)
- H2O + 1,2-diacylglycerol 3-diphosphate (1-18:1, 2-16:1) => phosphate + phosphatidate (1-18:1, 2-16:1) + 2 H+ in the vacuolar membrane. DGPP phosphatase (1-18:1, 2-16:1), vacuolar membrane (EC 3.1.3.4, 3.1.3.81), encoded by DPP1. PMID 22345606. model.S(1658,1901) curated (PR #222)
- phosphatidate (1-18:1, 2-16:1) + H+ + ATP <=> ADP + 1,2-diacylglycerol 3-diphosphate (1-18:1, 2-16:1) in the vacuolar membrane. PA kinase (1-18:1, 2-16:1), vacuolar membrane, no gene assigned. model.S(1658,2945) curated (PR #222)
- H2O + 1,2-diacylglycerol 3-diphosphate (1-16:0, 2-18:1) => phosphate + phosphatidate (1-16:0, 2-18:1) + 2 H+ in the vacuolar membrane. DGPP phosphatase (1-16:0, 2-18:1), vacuolar membrane (EC 3.1.3.4, 3.1.3.81), encoded by DPP1. PMID 22345606. model.S(1658,1902) curated (PR #222)
- phosphatidate (1-16:0, 2-18:1) + H+ + ATP <=> ADP + 1,2-diacylglycerol 3-diphosphate (1-16:0, 2-18:1) in the vacuolar membrane. PA kinase (1-16:0, 2-18:1), vacuolar membrane, no gene assigned. model.S(1658,2946) curated (PR #222)
- H2O + 1,2-diacylglycerol 3-diphosphate (1-16:1, 2-18:1) => phosphate + phosphatidate (1-16:1, 2-18:1) + 2 H+ in the vacuolar membrane. DGPP phosphatase (1-16:1, 2-18:1), vacuolar membrane (EC 3.1.3.4, 3.1.3.81), encoded by DPP1. PMID 22345606. model.S(1658,1903) curated (PR #222)
- phosphatidate (1-16:1, 2-18:1) + H+ + ATP <=> ADP + 1,2-diacylglycerol 3-diphosphate (1-16:1, 2-18:1) in the vacuolar membrane. PA kinase (1-16:1, 2-18:1), vacuolar membrane, no gene assigned. model.S(1658,2947) curated (PR #222)
- H2O + 1,2-diacylglycerol 3-diphosphate (1-18:0, 2-18:1) => phosphate + phosphatidate (1-18:0, 2-18:1) + 2 H+ in the vacuolar membrane. DGPP phosphatase (1-18:0, 2-18:1), vacuolar membrane (EC 3.1.3.4, 3.1.3.81), encoded by DPP1. PMID 22345606. model.S(1658,1904) curated (PR #222)
- phosphatidate (1-18:0, 2-18:1) + H+ + ATP <=> ADP + 1,2-diacylglycerol 3-diphosphate (1-18:0, 2-18:1) in the vacuolar membrane. PA kinase (1-18:0, 2-18:1), vacuolar membrane, no gene assigned. model.S(1658,2948) curated (PR #222)
- H2O + 1,2-diacylglycerol 3-diphosphate (1-18:1, 2-18:1) => phosphate + phosphatidate (1-18:1, 2-18:1) + 2 H+ in the vacuolar membrane. DGPP phosphatase (1-18:1, 2-18:1), vacuolar membrane (EC 3.1.3.4, 3.1.3.81), encoded by DPP1. PMID 22345606. model.S(1658,1905) curated (PR #222)
- phosphatidate (1-18:1, 2-18:1) + H+ + ATP <=> ADP + 1,2-diacylglycerol 3-diphosphate (1-18:1, 2-18:1) in the vacuolar membrane. PA kinase (1-18:1, 2-18:1), vacuolar membrane, no gene assigned. model.S(1658,2949) curated (PR #222)

Genes: GPP2, GPP1, SCT1, GPT2, ALE1, SLC1, PAH1, DPP1, ARE1, ARE2, DGA1

Subsystem: Glycerolipid metabolism